Path2Models BMID000000141915: Taurine and hypotaurine metabolism
Organism: Lactobacillus plantarum (strain JDM1)
5 reactions and 11 genes.
The model assigns no subsystems; reactions are grouped by the KEGG pathway of their KEGG reaction, so a group may be only a fragment of its pathway. Arrows are two-way because the pipeline did not curate directions.

1. acetyl-CoA:phosphate acetyltransferase (MNXR4502_i), EC 2.3.1.8
   CoA + acetyl phosphate(2-) ⇌ acetyl-CoA(4-) + phosphate  (intracellular)
   Genes: JDM1_0671 or MetaCyc_GHFY_682_MONOMER
   KEGG R00230

2. 3-Sulfo-L-alanine carboxy-lyase (taurine-forming) (MNXR3211_i), EC 4.1.1.-, 4.1.1.15, 4.1.1.29
   H(+) + L-cysteate(1-) ⇌ CO(2) + taurine  (intracellular)
   Genes: JDM1_2723
   KEGG R01682

3. 3-Sulfino-L-alanine carboxy-lyase (MNXR215_i), EC 4.1.1.15, 4.1.1.29
   H(+) + 3-sulfino-L-alanine ⇌ CO(2) + hypotaurine zwitterion  (intracellular)
   Genes: JDM1_2723
   KEGG R02466

4. ATP:acetate phosphotransferase (MNXR390_i), EC 2.7.2.1, 2.7.2.15
   acetyl phosphate(2-) + ADP ⇌ acetate + ATP  (intracellular)
   Genes: JDM1_0195 or JDM1_0275 or JDM1_1879 or MetaCyc_GHFY_197_MONOMER or MetaCyc_GHFY_277_MONOMER or MetaCyc_GHFY_1947_MONOMER
   KEGG R00315

5. L-glutamate:NAD+ oxidoreductase (deaminating) (MNXR32818_i), EC 1.4.1.2, 1.4.1.3, 1.4.1.4
   H2O + NAD(+) + L-glutamate ⇌ H(+) + NADH(2-) + NH4(+) + 2-oxoglutarate  (intracellular)
   Genes: JDM1_1013 or MetaCyc_GHFY_1034_MONOMER
   KEGG R00243

Genes: JDM1_0671, MetaCyc_GHFY_682_MONOMER, JDM1_2723, JDM1_0195, JDM1_0275, JDM1_1879, MetaCyc_GHFY_197_MONOMER, MetaCyc_GHFY_277_MONOMER, MetaCyc_GHFY_1947_MONOMER, JDM1_1013, MetaCyc_GHFY_1034_MONOMER